Roseibacterium-elongatum (paromita98/RECONSTRUCTION-OF-GENOME-SCALE-METABOLIC-MODEL): TCA cycle III (animals)
Organism: Roseicyclus elongatus
23 reactions and 11 genes.

1. (S)-malate:NAD+ oxidoreductase, EC 1.1.1.37
   NAD + L-Malate <=> H+ + NADH + Oxaloacetate  (cytosol)
   Genes: NZ_CP004372_1_1667996_1668865

2. acetyl-CoA:oxaloacetate C-acetyltransferase (thioester-hydrolysing), EC 2.3.3.3, 2.3.3.16, 2.3.3.1, 4.1.3.7
   H2O + Acetyl-CoA + Oxaloacetate => H+ + CoA + Citrate  (cytosol)

3. citrate hydroxymutase, EC 4.2.1.3, 4.2.1.4
   Citrate <=> Isocitrate  (cytosol)
   Genes: NZ_CP004372_1_2058122_2060854

4. Isocitrate:NAD+ oxidoreductase (decarboxylating), EC 1.1.1.87, 1.1.1.286
   NAD + Isocitrate => CO2 + NADH + 2-Oxoglutarate  (cytosol)

5. isocitrate hydro-lyase (cis-aconitate-forming), EC 4.2.1.3, 4.2.1.4
   Isocitrate <=> H2O + cis-Aconitate  (cytosol)
   Genes: NZ_CP004372_1_2058122_2060854

6. citrate hydro-lyase (cis-aconitate-forming), EC 4.2.1.3, 4.2.1.4
   Citrate <=> H2O + cis-Aconitate  (cytosol)
   Genes: NZ_CP004372_1_2058122_2060854

7. isocitrate hydro-lyase (cis-aconitate-forming), EC 4.2.1.3, 4.2.1.4
   D-threo-Isocitric acid <=> H2O + cis-Aconitate  (cytosol)
   Genes: NZ_CP004372_1_2058122_2060854

8. isocitrate hydro-lyase (cis-aconitate-forming), EC 4.2.1.3, 4.2.1.4
   D-erythro-Isocitric acid <=> H2O + cis-Aconitate  (cytosol)
   Genes: NZ_CP004372_1_2058122_2060854

9. citrate hydroxymutase, EC 4.2.1.3, 4.2.1.4
   Citrate <=> D-threo-Isocitric acid  (cytosol)
   Genes: NZ_CP004372_1_2058122_2060854

10. citrate hydroxymutase, EC 4.2.1.3, 4.2.1.4
   Citrate <=> D-erythro-Isocitric acid  (cytosol)
   Genes: NZ_CP004372_1_2058122_2060854

11. (S)-malate hydro-lyase (fumarate-forming), EC 4.2.1.2
   L-Malate <=> H2O + Fumarate  (cytosol)
   Genes: NZ_CP004372_1_2637784_2636411

12. fumarate reductase, EC 1.3.5.1
   Fumarate + Menaquinol 8 => Succinate + Menaquinone 8  (cytosol)
   Genes: NZ_CP004372_1_1661608_1660919

13. Succinate:CoA ligase (ADP-forming), EC 6.2.1.5
   ATP + CoA + Succinate <=> Phosphate + ADP + Succinyl-CoA  (cytosol)
   Genes: (NZ_CP004372_1_1671487_1672677 or NZ_CP004372_1_2182905_2184026) and (NZ_CP004372_1_1672686_1673549 or NZ_CP004372_1_2184096_2184971)

14. Succinate:CoA ligase (GDP-forming), EC 6.2.1.4
   CoA + GTP + Succinate => Phosphate + GDP + Succinyl-CoA  (cytosol)
   Genes: (NZ_CP004372_1_1671487_1672677 or NZ_CP004372_1_2182905_2184026) and (NZ_CP004372_1_1672692_1673564 or NZ_CP004372_1_2184102_2184974)

15. Succinate:CoA ligase (IDP-forming), EC 6.2.1.4
   CoA + Succinate + ITP => Phosphate + Succinyl-CoA + IDP  (cytosol)
   Genes: (NZ_CP004372_1_1671487_1672677 or NZ_CP004372_1_2182905_2184026) and (NZ_CP004372_1_1672692_1673564 or NZ_CP004372_1_2184102_2184974)

16. Itaconate:CoA ligase (IDP-forming), EC 6.2.1.4
   H+ + CoA + ITP + Itaconate <=> Phosphate + IDP + Itaconyl-CoA  (cytosol)
   Genes: (NZ_CP004372_1_1671487_1672677 or NZ_CP004372_1_2182905_2184026) and (NZ_CP004372_1_1672692_1673564 or NZ_CP004372_1_2184102_2184974)

17. Itaconate:CoA ligase (ADP-forming), EC 6.2.1.5
   H+ + ATP + CoA + Itaconate <=> Phosphate + ADP + Itaconyl-CoA  (cytosol)
   Genes: (NZ_CP004372_1_1671487_1672677 or NZ_CP004372_1_2182905_2184026) and (NZ_CP004372_1_1672686_1673549 or NZ_CP004372_1_2184096_2184971)

18. Itaconate:CoA ligase (GDP-forming), EC 6.2.1.4
   H+ + CoA + GTP + Itaconate <=> Phosphate + GDP + Itaconyl-CoA  (cytosol)
   Genes: (NZ_CP004372_1_1671487_1672677 or NZ_CP004372_1_2182905_2184026) and (NZ_CP004372_1_1672692_1673564 or NZ_CP004372_1_2184102_2184974)

19. fumarate reductase complex (i.e. FRD, involved in anaerobic respiration, repressed in aerobic respiration), EC 1.3.5.1
   Succinate + Ubiquinone-8 => Fumarate + Ubiquinol-8  (cytosol)
   Genes: NZ_CP004372_1_1661608_1660919 or NZ_CP004372_1_1663525_1661729

20. fumarate reductase, EC 1.3.5.1
   Fumarate + 2-Demethylmenaquinol 8 => Succinate + 2-Demethylmenaquinone 8  (cytosol)
   Genes: NZ_CP004372_1_1661608_1660919

21. Succinic dehydrogenase, EC 1.3.5.1
   Succinate + Ubiquinone-6 => Fumarate + Ubiquinol-6  (cytosol)
   Genes: NZ_CP004372_1_1661608_1660919 or NZ_CP004372_1_1663525_1661729

22. succinate dehydrogenase (menaquinol 7:0 proton), EC 1.3.5.1
   Fumarate [cytosol] + mql7 [extracellular space] <=> Succinate [cytosol] + Menaquinone 7 [extracellular space]
   Genes: NZ_CP004372_1_1661608_1660919

23. succinate dehydrogenase (methylmenaquinol 7: 0proton), EC 1.3.5.1
   Fumarate [cytosol] + methymenaquinol 7 [extracellular space] => Succinate [cytosol] + methylmenaquinone 7 [extracellular space]
   Genes: NZ_CP004372_1_1661608_1660919

Genes: NZ_CP004372_1_1667996_1668865, NZ_CP004372_1_1671487_1672677, NZ_CP004372_1_2182905_2184026, NZ_CP004372_1_1672686_1673549, NZ_CP004372_1_2184096_2184971, NZ_CP004372_1_1672692_1673564, NZ_CP004372_1_2184102_2184974, NZ_CP004372_1_2637784_2636411, NZ_CP004372_1_2058122_2060854, NZ_CP004372_1_1661608_1660919, NZ_CP004372_1_1663525_1661729